A KEGG organism pathway
Organism: Vibrio cholerae O1 2012EL-2176 (Prokaryotes > Bacteria > other Gammaproteobacteria > Vibrio)
Genes are placed on KEGG's reference pathway by orthology. The organism may not use every step.

## Reaction sequence 1
1. ADP => dADP. dADP + Thioredoxin disulfide + H2O <=> Thioredoxin + ADP (R02017, EC 1.17.4.1). Catalysed by ribonucleoside-diphosphate reductase alpha chain: EN18_09570; ribonucleoside-diphosphate reductase beta chain: EN18_09565.
2. dADP <=> dATP. ATP + dADP <=> ADP + dATP (R01137, EC 2.7.4.6). Catalysed by nucleoside-diphosphate kinase: EN18_07165.
3. New starting compound: GDP => dGDP. dGDP + Thioredoxin disulfide + H2O <=> GDP + Thioredoxin (R02019, EC 1.17.4.1). Catalysed by ribonucleoside-diphosphate reductase alpha chain: EN18_09570; ribonucleoside-diphosphate reductase beta chain: EN18_09565.
4. dGDP <=> dGTP. ATP + dGDP <=> ADP + dGTP (R01857, EC 2.7.4.6). Catalysed by nucleoside-diphosphate kinase: EN18_07165.
5. New starting compound: CDP => dCDP. dCDP + Thioredoxin disulfide + H2O <=> Thioredoxin + CDP (R02024, EC 1.17.4.1). Catalysed by ribonucleoside-diphosphate reductase alpha chain: EN18_09570; ribonucleoside-diphosphate reductase beta chain: EN18_09565.
6. dCDP <=> dCTP. ATP + dCDP <=> ADP + dCTP (R02326, EC 2.7.4.6). Catalysed by nucleoside-diphosphate kinase: EN18_07165.
7. New starting compound: UDP <=> dUDP. dUDP + Thioredoxin disulfide + H2O <=> Thioredoxin + UDP (R02018, EC 1.17.4.1). Catalysed by ribonucleoside-diphosphate reductase alpha chain: EN18_09570; ribonucleoside-diphosphate reductase beta chain: EN18_09565.
8. dUDP <=> dUTP. ATP + dUDP <=> ADP + dUTP (R02331, EC 2.7.4.6). Catalysed by nucleoside-diphosphate kinase: EN18_07165.

## Reaction sequence 2
1. IMP => Xanthosine 5'-phosphate. IMP + NAD+ + H2O <=> Xanthosine 5'-phosphate + NADH + H+ (R01130, EC 1.1.1.205). Catalysed by IMP dehydrogenase: EN18_07220.
2. Xanthosine 5'-phosphate => GMP. ATP + Xanthosine 5'-phosphate + Ammonia <=> AMP + Diphosphate + GMP (R01230, EC 6.3.5.2). Catalysed by GMP synthase (glutamine-hydrolysing): guaA (EN18_07225). Alternatively: ATP + Xanthosine 5'-phosphate + L-Glutamine + H2O <=> AMP + Diphosphate + GMP + L-Glutamate (R01231, EC 6.3.5.2). Catalysed by GMP synthase (glutamine-hydrolysing): guaA.
3. GMP <=> GDP. ATP + GMP <=> ADP + GDP (R00332, EC 2.7.4.8). Catalysed by guanylate kinase: EN18_16540.
4. GDP <=> GTP. ATP + GDP <=> ADP + GTP (R00330, EC 2.7.4.6). Catalysed by nucleoside-diphosphate kinase: EN18_07165.

## Reaction sequence 3
1. UMP <=> UDP. ATP + UMP <=> ADP + UDP (R00158, EC 2.7.4.22). Catalysed by uridylate kinase: EN18_14385.
2. UDP <=> UTP. ATP + UDP <=> ADP + UTP (R00156, EC 2.7.4.6). Catalysed by nucleoside-diphosphate kinase: EN18_07165.
3. UTP => CTP. ATP + UTP + Ammonia <=> ADP + Orthophosphate + CTP (R00571, EC 6.3.4.2). Catalysed by CTP synthase: pyrG (EN18_15285). Alternatively: ATP + UTP + L-Glutamine + H2O <=> ADP + Orthophosphate + CTP + L-Glutamate (R00573, EC 6.3.4.2). Catalysed by CTP synthase: pyrG.
4. CTP <=> CDP. ATP + CDP <=> ADP + CTP (R00570, EC 2.7.4.6). Catalysed by nucleoside-diphosphate kinase: EN18_07165.

## Reaction sequence 4
1. IMP => N6-(1,2-Dicarboxyethyl)-AMP. GTP + IMP + L-Aspartate <=> GDP + Orthophosphate + N6-(1,2-Dicarboxyethyl)-AMP (R01135, EC 6.3.4.4). Catalysed by adenylosuccinate synthase: EN18_16045.
2. N6-(1,2-Dicarboxyethyl)-AMP => AMP. N6-(1,2-Dicarboxyethyl)-AMP <=> Fumarate + AMP (R01083, EC 4.3.2.2). Catalysed by adenylosuccinate lyase: EN18_08950.
3. AMP <=> ADP. ATP + AMP <=> 2 ADP (R00127, EC 2.7.4.3). Catalysed by adenylate kinase: EN18_08265.
4. ADP <=> ATP. ATP + NDP <=> ADP + Nucleoside triphosphate (R00331, EC 2.7.4.6). Catalysed by nucleoside-diphosphate kinase: EN18_07165.

## Reaction sequence 5 (genes listed for only part of it)
1. UDP <=> dUDP. Reaction R02018 (EN18_09570, EN18_09565), as in step 7 of reaction sequence 1.
2. dUDP <=> dUTP. Reaction R02331 (EN18_07165), as in step 8 of reaction sequence 1.
3. dUTP => dUMP. Reaction R02100. No gene is listed for this step.
4. dUMP => dTMP. dUMP + 5,10-Methylenetetrahydrofolate <=> Dihydrofolate + dTMP (R02101, EC 2.1.1.45). Catalysed by thymidylate synthase: EN18_06785.
5. dTMP => dTDP. ATP + dTMP <=> ADP + dTDP (R02094, EC 2.7.4.9). Catalysed by dTMP kinase: EN18_13180.
6. dTDP <=> dTTP. ATP + dTDP <=> ADP + dTTP (R02093, EC 2.7.4.6). Catalysed by nucleoside-diphosphate kinase: EN18_07165.

## Reaction sequence 6 (genes listed for only part of it)
1. AMP => IMP. Reaction R00181. No gene is listed for this step.
2. IMP => Inosine. IMP + H2O <=> Inosine + Orthophosphate (R01126, EC 3.1.3.5). Catalysed by 5'-nucleotidase: EN18_01145; 5'/3'-nucleotidase: EN18_19625; 5'-nucleotidase / UDP-sugar diphosphatase: ushA (EN18_13910).
3. From the substrate of step 1: AMP => Adenosine. AMP + H2O <=> Adenosine + Orthophosphate (R00183, EC 3.1.3.5). Catalysed by 5'-nucleotidase: EN18_01145; 5'/3'-nucleotidase: EN18_19625; 5'-nucleotidase / UDP-sugar diphosphatase: ushA.
4. Adenosine => Inosine. Adenosine + H2O <=> Inosine + Ammonia (R01560, EC 3.5.4.4). Catalysed by adenosine deaminase: EN18_16755; purine-nucleoside/S-methyl-5'-thioadenosine phosphorylase / adenosine deaminase: EN18_06945.
5. Inosine <=> Hypoxanthine. Inosine + Orthophosphate <=> Hypoxanthine + alpha-D-Ribose 1-phosphate (R01863, EC 2.4.2.1). Catalysed by purine-nucleoside phosphorylase: deoD (EN18_04020), deoD (EN18_14795); purine-nucleoside/S-methyl-5'-thioadenosine phosphorylase / adenosine deaminase: EN18_06945; purine/pyrimidine-nucleoside phosphorylase: EN18_03110.
6. Hypoxanthine => Xanthine. Reaction R01768 or R01769. No gene is listed for this step.
7. Xanthine => Urate. Reaction R02103 or R02107. No gene is listed for this step.

## Reaction sequence 7 (genes listed for only part of it)
1. GMP => Guanosine. GMP + H2O <=> Guanosine + Orthophosphate (R01227, EC 3.1.3.5). Catalysed by 5'-nucleotidase: EN18_01145; 5'/3'-nucleotidase: EN18_19625; 5'-nucleotidase / UDP-sugar diphosphatase: ushA.
2. Guanosine <=> Guanine. Guanosine + Orthophosphate <=> Guanine + alpha-D-Ribose 1-phosphate (R02147, EC 2.4.2.1). Catalysed by purine-nucleoside phosphorylase: deoD; purine-nucleoside/S-methyl-5'-thioadenosine phosphorylase / adenosine deaminase: EN18_06945; purine/pyrimidine-nucleoside phosphorylase: EN18_03110.
3. Guanine => Xanthine. Reaction R01676. No gene is listed for this step.
4. Xanthine => Urate. Reaction R02103 or R02107. No gene is listed for this step.

## Further reactions
* AMP => Adenine. AMP + H2O <=> Adenine + D-Ribose 5-phosphate (R00182, EC 3.2.2.4). Catalysed by pyrimidine/purine-5'-nucleotide nucleosidase: EN18_07840.
* Adenine <=> AMP. AMP + Diphosphate <=> Adenine + 5-Phospho-alpha-D-ribose 1-diphosphate (R00190, EC 2.4.2.7). Catalysed by adenine phosphoribosyltransferase: EN18_08600.
* Hypoxanthine => IMP. IMP + Diphosphate <=> Hypoxanthine + 5-Phospho-alpha-D-ribose 1-diphosphate (R01132, EC 2.4.2.8). Catalysed by hypoxanthine phosphoribosyltransferase: EN18_19910.
* GMP => IMP. IMP + Ammonia + NADP+ <=> GMP + NADPH + H+ (R01134, EC 1.7.1.7). Catalysed by GMP reductase: EN18_04670.
* dGTP => Deoxyguanosine. dGTP + H2O <=> Deoxyguanosine + Triphosphate (R01856, EC 3.1.5.1). Catalysed by dGTPase: EN18_13000.
* dGMP => Deoxyguanosine. dGMP + H2O <=> Deoxyguanosine + Orthophosphate (R01968, EC 3.1.3.5, 3.1.3.89). Catalysed by 5'-nucleotidase: EN18_01145; 5'/3'-nucleotidase: EN18_19625; 5'-deoxynucleotidase: EN18_12995; 5'-nucleotidase / UDP-sugar diphosphatase: ushA.
* Deoxyguanosine <=> Guanine. Deoxyguanosine + Orthophosphate <=> Guanine + 2-Deoxy-D-ribose 1-phosphate (R01969, EC 2.4.2.1). Catalysed by purine-nucleoside phosphorylase: deoD.
* Guanine => GMP. GMP + Diphosphate <=> Guanine + 5-Phospho-alpha-D-ribose 1-diphosphate (R01229, EC 2.4.2.22, 2.4.2.8). Catalysed by hypoxanthine phosphoribosyltransferase: EN18_19910; xanthine phosphoribosyltransferase: EN18_14475.
* dGMP <=> dGDP. ATP + dGMP <=> ADP + dGDP (R02090, EC 2.7.4.8). Catalysed by guanylate kinase: EN18_16540.
* CMP => Cytosine. CMP + H2O <=> Cytosine + D-Ribose 5-phosphate (R00510, EC 3.2.2.10). Catalysed by pyrimidine/purine-5'-nucleotide nucleosidase: EN18_07840.
* Uracil => UMP. UMP + Diphosphate <=> Uracil + 5-Phospho-alpha-D-ribose 1-diphosphate (R00966, EC 2.4.2.9). Catalysed by uracil phosphoribosyltransferase: upp (EN18_14230).
* UMP => Uridine. UMP + H2O <=> Uridine + Orthophosphate (R00963, EC 3.1.3.5, 3.1.3.-). Catalysed by 5'-nucleotidase: EN18_01145; 5'/3'-nucleotidase: EN18_19625; pyrimidine 5'-nucleotidase: EN18_01445; 5'-nucleotidase / UDP-sugar diphosphatase: ushA.
* Uridine => UMP. ATP + Uridine <=> ADP + UMP (R00964, EC 2.7.1.48). Catalysed by uridine kinase: EN18_08515.
* UMP => Uracil. UMP + H2O <=> Uracil + D-Ribose 5-phosphate (R12955, EC 3.2.2.10). Catalysed by pyrimidine/purine-5'-nucleotide nucleosidase: EN18_07840.
* Uridine => UMP. GTP + Uridine <=> GDP + UMP (R00968, EC 2.7.1.48). Catalysed by uridine kinase: EN18_08515.
* Uridine <=> Uracil. Uridine + Orthophosphate <=> Uracil + alpha-D-Ribose 1-phosphate (R01876, EC 2.4.2.2, 2.4.2.3). Catalysed by uridine phosphorylase: EN18_04390, EN18_08490; purine/pyrimidine-nucleoside phosphorylase: EN18_03110.
* CMP => Cytidine. CMP + H2O <=> Cytidine + Orthophosphate (R00511, EC 3.1.3.5, 3.1.3.-). Catalysed by 5'-nucleotidase: EN18_01145; 5'/3'-nucleotidase: EN18_19625; pyrimidine 5'-nucleotidase: EN18_01445; 5'-nucleotidase / UDP-sugar diphosphatase: ushA.
* Cytidine => CMP. ATP + Cytidine <=> ADP + CMP (R00513, EC 2.7.1.48). Catalysed by uridine kinase: EN18_08515.
* CMP <=> CDP. ATP + CMP <=> ADP + CDP (R00512, EC 2.7.4.25). Catalysed by CMP/dCMP kinase: EN18_12700.
* Cytidine => CMP. GTP + Cytidine <=> GDP + CMP (R00517, EC 2.7.1.48). Catalysed by uridine kinase: EN18_08515.
* Cytidine => Uridine. Cytidine + H2O <=> Uridine + Ammonia (R01878, EC 3.5.4.5). Catalysed by cytidine deaminase: EN18_09455.
* Cytidine <=> Cytosine. Cytidine + Orthophosphate <=> Cytosine + alpha-D-Ribose 1-phosphate (R02296, EC 2.4.2.2). Catalysed by purine/pyrimidine-nucleoside phosphorylase: EN18_03110.
* dCMP => dUMP. dCMP + H2O <=> dUMP + Ammonia (R01663, EC 3.5.4.12). Catalysed by dCMP deaminase: EN18_02520.
* dUMP => dUDP. ATP + dUMP <=> ADP + dUDP (R02098, EC 2.7.4.9). Catalysed by dTMP kinase: EN18_13180.
* dUMP => Deoxyuridine. dUMP + H2O <=> Deoxyuridine + Orthophosphate (R02102, EC 3.1.3.5, 3.1.3.89, 3.1.3.-). Catalysed by 5'-nucleotidase: EN18_01145; 5'/3'-nucleotidase: EN18_19625; 5'-deoxynucleotidase: EN18_12995; pyrimidine 5'-nucleotidase: EN18_01445; 5'-nucleotidase / UDP-sugar diphosphatase: ushA.
* Deoxyuridine => dUMP. ATP + Deoxyuridine <=> ADP + dUMP (R02099, EC 2.7.1.21). Catalysed by thymidine kinase: EN18_09150.
* dCMP => Deoxycytidine. dCMP + H2O <=> Deoxycytidine + Orthophosphate (R01664, EC 3.1.3.5, 3.1.3.89, 3.1.3.-). Catalysed by 5'-nucleotidase: EN18_01145; 5'/3'-nucleotidase: EN18_19625; 5'-deoxynucleotidase: EN18_12995; pyrimidine 5'-nucleotidase: EN18_01445; 5'-nucleotidase / UDP-sugar diphosphatase: ushA.
* dCMP <=> dCDP. ATP + dCMP <=> ADP + dCDP (R01665, EC 2.7.4.25). Catalysed by CMP/dCMP kinase: EN18_12700.
* Deoxycytidine => Deoxyuridine. Deoxycytidine + H2O <=> Deoxyuridine + Ammonia (R02485, EC 3.5.4.5). Catalysed by cytidine deaminase: EN18_09455.
* dTMP => Thymidine. dTMP + H2O <=> Thymidine + Orthophosphate (R01569, EC 3.1.3.5, 3.1.3.89, 3.1.3.-). Catalysed by 5'-nucleotidase: EN18_01145; 5'/3'-nucleotidase: EN18_19625; 5'-deoxynucleotidase: EN18_12995; pyrimidine 5'-nucleotidase: EN18_01445; 5'-nucleotidase / UDP-sugar diphosphatase: ushA.
* Thymidine => dTMP. ATP + Thymidine <=> ADP + dTMP (R01567, EC 2.7.1.21). Catalysed by thymidine kinase: EN18_09150.
* dTMP => Thymine. dTMP + H2O <=> Thymine + 2-Deoxy-D-ribose 1-phosphate (R12956, EC 3.2.2.10). Catalysed by pyrimidine/purine-5'-nucleotide nucleosidase: EN18_07840.
* Thymidine <=> Thymine. Thymidine + Orthophosphate <=> Thymine + 2-Deoxy-D-ribose 1-phosphate (R01570, EC 2.4.2.2, 2.4.2.4). Catalysed by thymidine phosphorylase: EN18_14805; purine/pyrimidine-nucleoside phosphorylase: EN18_03110.
* dTTP => dTMP. dTTP + H2O <=> dTMP + Diphosphate (R11323, EC 3.6.1.9, 3.6.1.-). Catalysed by nucleoside triphosphate diphosphatase: EN18_15290; nucleoside triphosphate pyrophosphatase: EN18_19085.
* Inosine <=> IMP. ATP + Inosine <=> ADP + IMP (R01131, EC 2.7.1.73). Catalysed by inosine kinase: EN18_02345, EN18_08965.
* Adenosine <=> Adenine. Adenosine + Orthophosphate <=> Adenine + alpha-D-Ribose 1-phosphate (R01561, EC 2.4.2.1). Catalysed by purine-nucleoside phosphorylase: deoD; purine-nucleoside/S-methyl-5'-thioadenosine phosphorylase / adenosine deaminase: EN18_06945; purine/pyrimidine-nucleoside phosphorylase: EN18_03110.
* Xanthine => Xanthosine 5'-phosphate. Xanthosine 5'-phosphate + Diphosphate <=> Xanthine + 5-Phospho-alpha-D-ribose 1-diphosphate (R02142, EC 2.4.2.22, 2.4.2.8). Catalysed by hypoxanthine phosphoribosyltransferase: EN18_19910; xanthine phosphoribosyltransferase: EN18_14475.
* Xanthosine 5'-phosphate => Xanthosine. Xanthosine 5'-phosphate + H2O <=> Xanthosine + Orthophosphate (R02719, EC 3.1.3.5). Catalysed by 5'-nucleotidase: EN18_01145; 5'/3'-nucleotidase: EN18_19625; 5'-nucleotidase / UDP-sugar diphosphatase: ushA.
* Xanthosine <=> Xanthine. Xanthosine + Orthophosphate <=> Xanthine + alpha-D-Ribose 1-phosphate (R02297, EC 2.4.2.1). Catalysed by purine-nucleoside phosphorylase: deoD; purine/pyrimidine-nucleoside phosphorylase: EN18_03110.
* ATP => AMP. ATP + H2O <=> AMP + Diphosphate (R00087, EC 3.6.1.9). Catalysed by nucleoside triphosphate diphosphatase: EN18_15290.
* ATP => dATP. ATP + Formate <=> dATP + CO2 + H2O (R11634, EC 1.1.98.6). Catalysed by ribonucleoside-triphosphate reductase (formate): EN18_00985.
* GTP => GMP. GTP + H2O <=> GMP + Diphosphate (R00426, EC 3.6.1.9). Catalysed by nucleoside triphosphate diphosphatase: EN18_15290.
* GTP => dGTP. GTP + Formate <=> dGTP + CO2 + H2O (R11633, EC 1.1.98.6). Catalysed by ribonucleoside-triphosphate reductase (formate): EN18_00985.
* UTP => UMP. UTP + H2O <=> UMP + Diphosphate (R00662, EC 3.6.1.9, 3.6.1.-). Catalysed by nucleoside triphosphate diphosphatase: EN18_15290; nucleoside triphosphate pyrophosphatase: EN18_19085; UTP pyrophosphatase: EN18_11270.
* UTP => dUTP. UTP + Formate <=> dUTP + CO2 + H2O (R11635, EC 1.1.98.6). Catalysed by ribonucleoside-triphosphate reductase (formate): EN18_00985.
* CTP => CMP. CTP + H2O <=> CMP + Diphosphate (R00515, EC 3.6.1.9, 3.6.1.-). Catalysed by nucleoside triphosphate diphosphatase: EN18_15290; nucleoside triphosphate pyrophosphatase: EN18_19085.
* CTP => dCTP. CTP + Formate <=> dCTP + CO2 + H2O (R11636, EC 1.1.98.6). Catalysed by ribonucleoside-triphosphate reductase (formate): EN18_00985.
* Guanosine <=> GMP. ATP + Guanosine <=> ADP + GMP (R01228, EC 2.7.1.73). Catalysed by inosine kinase: EN18_02345, EN18_08965.
* XTP => Xanthosine 5'-phosphate. XTP + H2O <=> Xanthosine 5'-phosphate + Diphosphate (R02720, EC 3.6.1.66). Catalysed by XTP/dITP diphosphohydrolase: EN18_19315.
* dIDP <=> dITP. ATP + dIDP <=> ADP + dITP (R03530, EC 2.7.4.6). Catalysed by nucleoside-diphosphate kinase: EN18_07165.
* dITP => 2'-Deoxyinosine 5'-phosphate. dITP + H2O <=> 2'-Deoxyinosine 5'-phosphate + Diphosphate (R03531, EC 3.6.1.66). Catalysed by XTP/dITP diphosphohydrolase: EN18_19315.
* 2'-Deoxyinosine 5'-phosphate => Deoxyinosine. 2'-Deoxyinosine 5'-phosphate + H2O <=> Deoxyinosine + Orthophosphate (R12958, EC 3.1.3.5, 3.1.3.89). Catalysed by 5'-nucleotidase: EN18_01145; 5'/3'-nucleotidase: EN18_19625; 5'-deoxynucleotidase: EN18_12995; 5'-nucleotidase / UDP-sugar diphosphatase: ushA.
* Deoxyinosine <=> Hypoxanthine. Deoxyinosine + Orthophosphate <=> Hypoxanthine + 2-Deoxy-D-ribose 1-phosphate (R02748, EC 2.4.2.1). Catalysed by purine-nucleoside phosphorylase: deoD.
* XTP => XDP. XTP + H2O <=> XDP + Orthophosphate (R12589, EC 3.6.1.73). Catalysed by inosine/xanthosine triphosphatase: yjjX (EN18_06910).
* ITP => IDP. ITP + H2O <=> IDP + Orthophosphate (R00719, EC 3.6.1.73). Catalysed by inosine/xanthosine triphosphatase: yjjX.
* IDP <=> ITP. ATP + IDP <=> ADP + ITP (R00722, EC 2.7.4.6). Catalysed by nucleoside-diphosphate kinase: EN18_07165.
* dAMP <=> dADP. ATP + dAMP <=> ADP + dADP (R01547, EC 2.7.4.3). Catalysed by adenylate kinase: EN18_08265.
* dAMP => Deoxyadenosine. dAMP + H2O <=> Deoxyadenosine + Orthophosphate (R02088, EC 3.1.3.5, 3.1.3.89). Catalysed by 5'-nucleotidase: EN18_01145; 5'/3'-nucleotidase: EN18_19625; 5'-deoxynucleotidase: EN18_12995; 5'-nucleotidase / UDP-sugar diphosphatase: ushA.
* Deoxyadenosine => Deoxyinosine. Deoxyadenosine + H2O <=> Deoxyinosine + Ammonia (R02556, EC 3.5.4.4). Catalysed by adenosine deaminase: EN18_16755.
* Deoxyadenosine <=> Adenine. Deoxyadenosine + Orthophosphate <=> Adenine + 2-Deoxy-D-ribose 1-phosphate (R02557, EC 2.4.2.1). Catalysed by purine-nucleoside phosphorylase: deoD.

The pathway described above: Nucleotide metabolism - Vibrio cholerae O1 2012EL-2176
KEGG pathway vcq01232
Class: Pathway map

## Modules complete in this genome
* Adenine ribonucleotide biosynthesis, IMP => ADP,ATP (M00049)
* Guanine ribonucleotide biosynthesis, IMP => GDP,GTP (M00050)
* Pyrimidine ribonucleotide biosynthesis, UMP => UDP/UTP,CDP/CTP (M00052)
* Deoxyribonucleotide biosynthesis, ADP/GDP/CDP/UDP => dATP/dGTP/dCTP/dUTP (M00053)
